A KEGG organism pathway
Organism: Pseudomonas sp. SGAir0191
The steps and any description are KEGG's general ones. This genome's genes are matched to them by orthology.
Only part of this genome's gene assignments is listed here.

## Reactions
* LL-2,6-Diaminoheptanedioate <=> meso-2,6-Diaminoheptanedioate (R02735, EC 5.1.1.7). Catalysed by diaminopimelate epimerase: dapF (CWR53_21865).

This pathway is D-Amino acid metabolism - Pseudomonas sp. SGAir0191.
KEGG pathway pssg00470
Class: Metabolism > Metabolism of other amino acids
